workspaceTestingODEs20thAug (franciscozorrilla/Chalmers-iGEM2018): N-glycan metabolism
Organism: an organism or community that the file does not name
67 reactions.

- PPi + trans,trans,cis-geranyl-geranyl-pp <=> dimethylallyl-PP + farnesyl-PP in the cytosol. (2E, 6E)-Farnesyl Diphosphate Synthase (EC 2.5.1.10), no gene assigned.
- isopentenyl-pPP + 17.6 trans,trans,cis-geranyl-geranyl-pp <=> 0.1 dehydrodolichol-diphosphate + 17.6 PPi in the cytosol. HMR_7254 (EC 2.5.1.87), no gene assigned.
- CTP + dolichol <=> CDP + dolichyl-phosphate in the cytosol. HMR_7263 (EC 2.7.1.108), no gene assigned.
- dolichyl-phosphate + UDP-N-acetylglucosamine <=> N-acetyl-D-glucosaminyldiphosphodolichol + UMP in the cytosol. HMR_7264 (EC 2.7.8.15), no gene assigned.
- N-acetyl-D-glucosaminyldiphosphodolichol + UDP-N-acetylglucosamine <=> N,N-chitobiosyldiphosphodolichol + UDP in the cytosol. HMR_7265 (EC 2.4.1.141), no gene assigned.
- GDP-mannose + N,N-chitobiosyldiphosphodolichol <=> beta-D-mannosyldiacetylchitobiosyldiphosphodolichol + GDP in the cytosol. HMR_7266 (EC 2.4.1.142), no gene assigned.
- beta-D-mannosyldiacetylchitobiosyldiphosphodolichol + GDP-mannose <=> alpha-D-mannosyl-beta-D-mannosyl-diacetylchitobiosyldiphosphodolichol + GDP in the cytosol. HMR_7267 (EC 2.4.1.132), no gene assigned.
- alpha-D-mannosyl-beta-D-mannosyl-diacetylchitobiosyldiphosphodolichol + GDP-mannose <=> G00005 + GDP in the cytosol. HMR_7268 (EC 2.4.1.257), no gene assigned.
- G00005 + GDP-mannose <=> G10526 + GDP in the cytosol. HMR_7269 (EC 2.4.1.131), no gene assigned.
- G10526 + GDP-mannose <=> G00006 + GDP in the cytosol. HMR_7270 (EC 2.4.1.131), no gene assigned.
- dolichyl-phosphate + GDP-mannose <=> dolichyl-phosphate-D-mannose + GDP in the cytosol. HMR_7271 (EC 2.4.1.83), no gene assigned.
- dolichyl-phosphate-D-mannose + G00006 <=> dolichyl-phosphate + G10595 in the endoplasmic reticulum. HMR_7274 (EC 2.4.1.258), no gene assigned.
- dolichyl-phosphate + H2O <=> dolichol + Pi in the endoplasmic reticulum. HMR_7261 (EC 2.4.1.256), no gene assigned.
- dolichyl-phosphate-D-mannose + G10595 <=> dolichyl-phosphate + G10596 in the endoplasmic reticulum. HMR_7275 (EC 2.4.1.259), no gene assigned.
- dolichyl-phosphate-D-mannose + G10596 <=> dolichyl-phosphate + G10597 in the endoplasmic reticulum. HMR_7276 (EC 2.4.1.260), no gene assigned.
- dolichyl-phosphate-D-mannose + G10597 <=> dolichyl-phosphate + G00007 in the endoplasmic reticulum. HMR_7277 (EC 2.4.1.261), no gene assigned.
- dolichyl-phosphate + UDP-glucose <=> dolichyl-D-glucosyl-phosphate + UDP in the endoplasmic reticulum. UDPglucose:Dolichyl-Phosphate Beta-D-Glucosyltransferase (EC 2.4.1.117), no gene assigned.
- dolichyl-D-glucosyl-phosphate + G00007 <=> dolichyl-phosphate + G10598 in the endoplasmic reticulum. HMR_7279 (EC 2.4.1.267), no gene assigned.
- dolichyl-D-glucosyl-phosphate + G10598 <=> dolichyl-phosphate + G10599 in the endoplasmic reticulum. HMR_7280 (EC 2.4.1.265), no gene assigned.
- dolichyl-D-glucosyl-phosphate + G10599 <=> (Glc)3 (GlcNAc)2 (Man)9 (PP-Dol)1 + dolichyl-phosphate in the endoplasmic reticulum. HMR_7281 (EC 2.4.1.256), no gene assigned.
- (Glc)3 (GlcNAc)2 (Man)9 (PP-Dol)1 + [protein]-L-asparagine <=> (alpha-D-Glucosyl)3-(alpha-D-mannosyl)8-beta-D-mannosyl-diacetylchitobiosyl-L-asparagine (protein) + dolichyl-diphosphate in the endoplasmic reticulum. HMR_7285 (EC 2.4.99.18), no gene assigned.
- (alpha-D-Glucosyl)3-(alpha-D-mannosyl)8-beta-D-mannosyl-diacetylchitobiosyl-L-asparagine (protein) + H2O <=> (alpha-D-Glucosyl)2-(alpha-D-mannosyl)8-beta-D-mannosyl-diacetylchitobiosyl-L-asparagine (protein) + glucose in the endoplasmic reticulum. HMR_7286 (EC 3.2.1.106), no gene assigned.
- (alpha-D-Glucosyl)2-(alpha-D-mannosyl)8-beta-D-mannosyl-diacetylchitobiosyl-L-asparagine (protein) + H2O <=> (alpha-D-Glucosyl)-(alpha-D-mannosyl)8-beta-D-mannosyl-diacetylchitobiosyl-L-asparagine (protein) + glucose in the endoplasmic reticulum. HMR_7287 (EC 3.2.1.84), no gene assigned.
- (alpha-D-Glucosyl)-(alpha-D-mannosyl)8-beta-D-mannosyl-diacetylchitobiosyl-L-asparagine (protein) + H2O <=> glucosyl-(alpha-D-mannosyl)7-beta-D-mannosyl-diacetylchitobiosyl-L-asparagine, isoform C (protein) + mannose in the endoplasmic reticulum. HMR_7288, no gene assigned.
- glucosyl-(alpha-D-mannosyl)7-beta-D-mannosyl-diacetylchitobiosyl-L-asparagine, isoform C (protein) + H2O <=> glucosyl-(alpha-D-mannosyl)6-beta-D-mannosyl-diacetylchitobiosyl-L-asparagine (protein) + mannose in the endoplasmic reticulum. HMR_7291 (EC 3.2.1.113), no gene assigned.
- (alpha-D-Glucosyl)-(alpha-D-mannosyl)8-beta-D-mannosyl-diacetylchitobiosyl-L-asparagine (protein) + H2O <=> glucosyl-(alpha-D-mannosyl)7-beta-D-mannosyl-diacetylchitobiosyl-L-asparagine, isoform B (protein) + mannose in the endoplasmic reticulum. HMR_7289 (EC 3.2.1.113), no gene assigned.
- (alpha-D-mannosyl)8-beta-D-mannosyl-diacetylchitobiosyl-L-asparagine (protein) + H2O <=> (alpha-D-mannosyl)7-beta-D-mannosyl-diacetylchitobiosyl-L-asparagine, isoform B (protein) + mannose in the endoplasmic reticulum. HMR_7293 (EC 3.2.1.113), no gene assigned.
- (alpha-D-Glucosyl)-(alpha-D-mannosyl)8-beta-D-mannosyl-diacetylchitobiosyl-L-asparagine (protein) + H2O <=> (alpha-D-mannosyl)8-beta-D-mannosyl-diacetylchitobiosyl-L-asparagine (protein) + glucose in the endoplasmic reticulum. HMR_7290, no gene assigned.
- dolichyl-diphosphate + H2O <=> dolichyl-phosphate + Pi in the endoplasmic reticulum. HMR_8691, no gene assigned.
- (alpha-D-mannosyl)8-beta-D-mannosyl-diacetylchitobiosyl-L-asparagine (protein) + H2O <=> (alpha-D-mannosyl)7-beta-D-mannosyl-diacetylchitobiosyl-L-asparagine, isoform A (protein) + mannose in the Golgi apparatus. HMR_7308 (EC 3.2.1.113), no gene assigned.
- (alpha-D-mannosyl)7-beta-D-mannosyl-diacetylchitobiosyl-L-asparagine, isoform A (protein) + H2O <=> (alpha-D-mannosyl)6-beta-D-mannosyl-diacetylchitobiosyl-L-asparagine (protein) (A) + mannose in the Golgi apparatus. HMR_7310 (EC 3.2.1.113), no gene assigned.
- (alpha-D-mannosyl)6-beta-D-mannosyl-diacetylchitobiosyl-L-asparagine (protein) (A) + H2O <=> (alpha-D-mannosyl)5-beta-D-mannosyl-diacetylchitobiosyl-L-asparagine (protein) (C) + mannose in the Golgi apparatus. HMR_7315 (EC 3.2.1.113), no gene assigned.
- (alpha-D-mannosyl)6-beta-D-mannosyl-diacetylchitobiosyl-L-asparagine (protein) (C) + H2O <=> (alpha-D-mannosyl)5-beta-D-mannosyl-diacetylchitobiosyl-L-asparagine (protein) (C) + mannose in the Golgi apparatus. HMR_7319 (EC 3.2.1.113), no gene assigned.
- (alpha-D-mannosyl)5-beta-D-mannosyl-diacetylchitobiosyl-L-asparagine (protein) (C) + H2O <=> (alpha-D-mannosyl)4-beta-D-mannosyl-diacetylchitobiosyl-L-asparagine (protein) + mannose in the Golgi apparatus. HMR_7320 (EC 3.2.1.113), no gene assigned.
- (alpha-D-mannosyl)5-beta-D-mannosyl-diacetylchitobiosyl-L-asparagine (protein) (B1) + H2O <=> (alpha-D-mannosyl)4-beta-D-mannosyl-diacetylchitobiosyl-L-asparagine (protein) + mannose in the Golgi apparatus. HMR_7321 (EC 3.2.1.113), no gene assigned.
- (alpha-D-mannosyl)5-beta-D-mannosyl-diacetylchitobiosyl-L-asparagine (protein) (B2) + H2O <=> (alpha-D-mannosyl)4-beta-D-mannosyl-diacetylchitobiosyl-L-asparagine (protein) + mannose in the Golgi apparatus. HMR_7322 (EC 3.2.1.113), no gene assigned.
- (alpha-D-mannosyl)4-beta-D-mannosyl-diacetylchitobiosyl-L-asparagine (protein) + UDP-N-acetylglucosamine <=> nm4masn + UDP in the Golgi apparatus. HMR_7323 (EC 2.4.1.101), no gene assigned.
- 2 H2O + nm4masn <=> 2 mannose + nm2masn in the Golgi apparatus. HMR_7324 (EC 3.2.1.114), no gene assigned.
- (alpha-D-mannosyl)8-beta-D-mannosyl-diacetylchitobiosyl-L-asparagine (protein) + H2O <=> (alpha-D-mannosyl)7-beta-D-mannosyl-diacetylchitobiosyl-L-asparagine, isoform C (protein) + mannose in the Golgi apparatus. HMR_7309 (EC 3.2.1.113), no gene assigned.
- (alpha-D-mannosyl)7-beta-D-mannosyl-diacetylchitobiosyl-L-asparagine, isoform C (protein) + H2O <=> (alpha-D-mannosyl)6-beta-D-mannosyl-diacetylchitobiosyl-L-asparagine (protein) (C) + mannose in the Golgi apparatus. HMR_7314 (EC 3.2.1.113), no gene assigned.
- (alpha-D-mannosyl)7-beta-D-mannosyl-diacetylchitobiosyl-L-asparagine, isoform A (protein) + H2O <=> (alpha-D-mannosyl)6-beta-D-mannosyl-diacetylchitobiosyl-L-asparagine (protein) (C) + mannose in the Golgi apparatus. HMR_7313 (EC 3.2.1.113), no gene assigned.
- (alpha-D-mannosyl)7-beta-D-mannosyl-diacetylchitobiosyl-L-asparagine, isoform B (protein) + H2O <=> (alpha-D-mannosyl)6-beta-D-mannosyl-diacetylchitobiosyl-L-asparagine (protein) (B1) + mannose in the Golgi apparatus. HMR_7311 (EC 3.2.1.113), no gene assigned.
- (alpha-D-mannosyl)6-beta-D-mannosyl-diacetylchitobiosyl-L-asparagine (protein) (B1) + H2O <=> (alpha-D-mannosyl)5-beta-D-mannosyl-diacetylchitobiosyl-L-asparagine (protein) (B1) + mannose in the Golgi apparatus. HMR_7316 (EC 3.2.1.113), no gene assigned.
- (alpha-D-mannosyl)6-beta-D-mannosyl-diacetylchitobiosyl-L-asparagine (protein) (B2) + H2O <=> (alpha-D-mannosyl)5-beta-D-mannosyl-diacetylchitobiosyl-L-asparagine (protein) (B1) + mannose in the Golgi apparatus. HMR_7317 (EC 3.2.1.113), no gene assigned.
- (alpha-D-mannosyl)7-beta-D-mannosyl-diacetylchitobiosyl-L-asparagine, isoform B (protein) + H2O <=> (alpha-D-mannosyl)6-beta-D-mannosyl-diacetylchitobiosyl-L-asparagine (protein) (B2) + mannose in the Golgi apparatus. HMR_7312 (EC 3.2.1.113), no gene assigned.
- (alpha-D-mannosyl)6-beta-D-mannosyl-diacetylchitobiosyl-L-asparagine (protein) (B2) + H2O <=> (alpha-D-mannosyl)5-beta-D-mannosyl-diacetylchitobiosyl-L-asparagine (protein) (B2) + mannose in the Golgi apparatus. HMR_7318 (EC 3.2.1.113), no gene assigned.
- nm2masn + UDP-N-acetylglucosamine <=> n2m2masn + UDP in the Golgi apparatus. HMR_7325 (EC 2.4.1.143), no gene assigned.
- n2m2masn + UDP-N-acetylglucosamine <=> n2m2nmasn + UDP in the Golgi apparatus. HMR_7326 (EC 2.4.1.144), no gene assigned.
- n2m2masn + UDP-N-acetylglucosamine <=> G00020 + UDP in the Golgi apparatus. HMR_7327 (EC 2.4.1.145), no gene assigned.
- G00020 + UDP-N-acetylglucosamine <=> G00021 + UDP in the Golgi apparatus. HMR 7328 (EC 2.4.1.155), no gene assigned.
- GDP-L-fucose + n2m2masn <=> fn2m2masn + GDP in the Golgi apparatus. HMR_7332 (EC 2.4.1.68), no gene assigned.
- fn2m2masn + 2 UDP-galactose <=> l2fn2m2masn + 2 UDP in the Golgi apparatus. HMR_7333 (EC 2.4.1.38), no gene assigned.
- 2 CMP-N-acetylneuraminate + l2fn2m2masn <=> 2 CMP + PA6 in the Golgi apparatus. HMR_7334 (EC 2.4.99.1), no gene assigned.
- n2m2masn + UDP-N-acetylglucosamine <=> n3m2masn + UDP in the Golgi apparatus. HMR_8693 (EC 2.4.1.145), no gene assigned.
- n3m2masn + UDP-N-acetylglucosamine <=> n4m2masn + UDP in the Golgi apparatus. HMR_8694 (EC 2.4.1.155), no gene assigned.
- H2O + PA6 <=> 6-deoxy-L-galactose + de-Fuc form of PA6 in the extracellular. HMR_7580 (EC 3.2.1.51), no gene assigned.
- H2O + PA6 <=> 6-deoxy-L-galactose + de-Fuc form of PA6 in the lysosome. HMR_7582 (EC 3.2.1.51), no gene assigned.
- de-Fuc form of PA6 + H2O <=> [protein]-L-asparagine + de-Fuc form of PA6 (wo peptide linkage) in the lysosome. HMR_7574 (EC 3.5.1.26), no gene assigned.
- H2O + n2m2nmasn <=> [protein]-L-asparagine + n2m2nm in the lysosome. HMR_7585 (EC 3.5.1.26), no gene assigned.
- H2O + n2m2nm <=> n2m2nmn + N-acetylglucosamine in the lysosome. HMR_7586 (EC 3.2.1.96), no gene assigned.
- 3 H2O + n2m2nmn <=> (alpha-D-mannosyl)2-beta-D-mannosyl-N-acetylglucosamine + 3 N-acetylglucosamine in the lysosome. HMR_7587 (EC 3.2.1.52), no gene assigned.
- (alpha-D-mannosyl)2-beta-D-mannosyl-N-acetylglucosamine + 2 H2O <=> beta-1,4-mannose-N-acetylglucosamine + 2 mannose in the lysosome. HMR_7428 (EC 3.2.1.24), no gene assigned.
- beta-1,4-mannose-N-acetylglucosamine + H2O <=> mannose + N-acetylglucosamine in the lysosome. HMR_7429 (EC 3.2.1.25), no gene assigned.
- de-Fuc form of PA6 (wo peptide linkage) + H2O <=> de-Fuc, GlcNAc removed PA6 (wo peptide linkage) + N-acetylglucosamine in the lysosome. HMR_7575 (EC 3.2.1.96), no gene assigned.
- de-Fuc, GlcNAc removed PA6 (wo peptide linkage) + 2 H2O <=> l2n2m2mn + 2 N-acetylneuraminate in the lysosome. HMR_7576 (EC 3.4.16.5, 3.2.1.18, 3.2.1.23), no gene assigned.
- 2 H2O + l2n2m2mn <=> 2 galactose + n2m2mn in the lysosome. HMR_7577 (EC 3.1.6.4, 3.2.1.18, 3.2.1.23, 3.4.16.5), no gene assigned.
- 2 H2O + n2m2mn <=> (alpha-D-mannosyl)2-beta-D-mannosyl-N-acetylglucosamine + 2 N-acetylglucosamine in the lysosome. HMR_7578 (EC 3.2.1.52), no gene assigned.